Benzoate degradation in Geobacter uraniireducens (strain Rf4)
Subsystem of Path2Models BMID000000140962, a genome-scale metabolic model of Geobacter uraniireducens (strain Rf4). It holds 10 reactions and 14 genes.
The model assigns no subsystems; reactions are grouped by the KEGG pathway of their KEGG reaction, so a group may be only a fragment of its pathway. Arrows are two-way because the pipeline did not curate directions.

- CoA + acetoacetyl-CoA(4-) <-> 2 acetyl-CoA(4-) in the intracellular. Acetyl-CoA:acetyl-CoA C-acetyltransferase (EC 2.3.1.16, 2.3.1.9), encoded by Gura_3043.
- CoA + 3-oxoadipyl-CoA(5-) <-> acetyl-CoA(4-) + succinyl-CoA(5-) in the intracellular. Succinyl-CoA:acetyl-CoA C-acyltransferase (EC 2.3.1.-, 2.3.1.16, 2.3.1.174), encoded by Gura_1592.
- H(+) + NADH(2-) + acetyl-CoA(4-) <-> CoA + acetaldehyde + NAD(+) in the intracellular. acetaldehyde:NAD+ oxidoreductase (CoA-acetylating) (EC 1.2.1.10), encoded by MetaCyc_GI6A_1042_MONOMER or MetaCyc_GI6A_1599_MONOMER or MetaCyc_GI6A_3362_MONOMER or MetaCyc_GI6A_3587_MONOMER.
- H(+) + acetoacetyl-CoA(4-) + NADPH <-> (S)-3-hydroxybutanoyl-CoA(4-) + NADP(+) in the intracellular. (S)-3-Hydroxybutanoyl-CoA:NADP+ oxidoreductase (EC 1.1.1.157, 1.1.1.35), encoded by Gura_3042 or Gura_1591.
- H2O + crotonoyl-CoA(4-) <-> (S)-3-hydroxybutanoyl-CoA(4-) in the intracellular. (S)-3-Hydroxybutanoyl-CoA hydro-lyase (EC 4.2.1.-, 4.2.1.116, 4.2.1.17, 4.2.1.55), encoded by Gura_3041 or MetaCyc_GI6A_1619_MONOMER or MetaCyc_GI6A_3084_MONOMER.
- H(+) + 3-carboxy-cis,cis-muconate(3-) <-> 2-(carboxylatomethyl)-5-oxo-2,5-dihydro-2-furoate(2-) in the intracellular. 2-Carboxy-2,5-dihydro-5-oxofuran-2-acetate lyase (decyclizing) (EC 5.5.1.2), encoded by MetaCyc_GI6A_2091_MONOMER.
- H(+) + 2-(carboxylatomethyl)-5-oxo-2,5-dihydro-2-furoate(2-) <-> CO(2) + 5-oxo-4,5-dihydro-2-furylacetate in the intracellular. 4-Carboxymuconolactone carboxy-lyase (EC 4.1.1.44), encoded by MetaCyc_GI6A_2556_MONOMER.
- H2O + 5-oxo-4,5-dihydro-2-furylacetate <-> H(+) + 3-oxoadipate in the intracellular. 4-carboxymethylbut-3-en-4-olide enol-lactonohydrolase (EC 3.1.1.24), no gene assigned.
- 2 H(+) + 3-carboxy-cis,cis-muconate(3-) <-> 3,4-dihydroxybenzoate + dioxygen in the intracellular. Protocatechuate:oxygen 3,4-oxidoreductase (decyclizing) (EC 1.13.11.3), no gene assigned.
- (3E)-2-oxohex-3-enedioate <-> (3E)-2-oxohex-3-enedioate in the intracellular. R03966 (EC 5.3.2.-, 5.3.2.6), encoded by Gura_2466.

Genes: Gura_3043, Gura_3042, Gura_1591, Gura_1592, Gura_2466, Gura_3041, MetaCyc_GI6A_1619_MONOMER, MetaCyc_GI6A_3084_MONOMER, MetaCyc_GI6A_1042_MONOMER, MetaCyc_GI6A_1599_MONOMER, MetaCyc_GI6A_3362_MONOMER, MetaCyc_GI6A_3587_MONOMER, MetaCyc_GI6A_2556_MONOMER, MetaCyc_GI6A_2091_MONOMER